Triacylglycerol Metabolism TG(10:0/14:0/16:0) (SMP0006736, PW007594)

Organism: Saccharomyces cerevisiae
Category: Metabolite Pathway / Metabolic

Summary
A triglyceride (TG, triacylglycerol, TAG, or triacylglyceride) is an ester derived from glycerol and three fatty acids. The biosynthesis of triacylglycerol is localized to the endoplasmic reticulum membrane and starts with glycerol 3-phosphate reacting with acyl-CoA through a glycerol-3-phosphate O-acyltransferase resulting in the release of lysophosphatidic acid (LPA). This, in turn, reacts with an acyl-CoA through a lipase complex resulting in the release of CoA and phosphatidic acid. Phosphatidic acid reacts with water through a phosphatidic acid phosphohydrolase 1 resulting in the release of a phosphate and a diacylglycerol. This reaction can be reversed through a CTP-dependent diacylglycerol kinase. The diacylglycerol reacts in the endoplasmic reticulum with an acyl-CoA through a diacylglycerol O-acyltransferase resulting in the release of coenzyme A and a triacylglycerol. Triacylglycerol metabolism begins with a reaction with water through lipase resulting in the release of a fatty acid, hydrogen ion, and a diacylglycerol. Diacylglycerol then reacts with a lipase 3 resulting in the release of a fatty acid and a monoacylglycerol. Monoacylglycerol reacts with monoglyceride lipase resulting in the release of a fatty acid in glycerol.

Steps
1. long-chain fatty acyl-CoA + Glycerol 3-phosphate => Coenzyme A + LPA(10:0/0:0); catalyst: Glycerol-3-phosphate O-acyltransferase (GPT2, SCT1); EC 2.3.1.15,2.3.1.42
2. LPA(10:0/0:0) + long-chain fatty acyl-CoA => Coenzyme A + PA(10:0/16:0); catalyst: oleoyl-CoA: lysophosphatidate acyltransferase (LOA1, ALE1, TGL4, SLC1, TGL5); EC 2.3.1.23,2.3.1.51
3. Water + PA(10:0/16:0) => DG(10:0/16:0/0:0) + Phosphate; catalyst: Phosphatidic acid phosphohydrolase 1 (PAH1); EC 3.1.3.4
4. DG(10:0/16:0/0:0) + Cytidine triphosphate => CDP + PA(10:0/16:0) + Hydrogen Ion; catalyst: CTP-dependent diacylglycerol kinase 1 (DGK1); EC 2.7.1.174
5. DG(10:0/16:0/0:0) + Water => Palmitic acid + Hydrogen Ion + MG(14:0/0:0/0:0); catalyst: Lipase 3 (TGL3); EC 3.1.1.3
6. DG(10:0/16:0/0:0) + MG(14:0/0:0/0:0) => TG(10:0/14:0/16:0)
7. TG(10:0/14:0/16:0) + Water => DG(10:0/16:0/0:0) + Hydrogen Ion + Fatty Acid; catalyst: triacylglycerol lipase complex (TGL3, TGL4, TGL5, TGL1, TGL2); EC 3.1.1.13
8. DG(10:0/16:0/0:0) + long-chain fatty acyl-CoA => Coenzyme A + TG(10:0/14:0/16:0); catalyst: Diacylglycerol O-acyltransferase 1 (DGA1); EC 2.3.1.20,2.3.1.22
9. Water + MG(14:0/0:0/0:0) => Glycerol + Palmitic acid + Hydrogen Ion; catalyst: Monoglyceride lipase (YJU3); EC 3.1.1.23
10. long-chain fatty acyl-CoA + Glycerol 3-phosphate => Coenzyme A + LPA(10:0/0:0); catalyst: glycerol-3-phosphate O-acyltransferase / dihydroxyacetone phosphate acyltransferase (GPT2); EC 2.3.1.15,2.3.1.42

Proteins
Lipase 3 (TGL3, P40308); Lipase 2 (TGL2, P54857); Lipase 5 (TGL5, Q12043); Lipase 4 (TGL4, P36165); Diacylglycerol O-acyltransferase 1 (DGA1, Q08650); Sterol esterase TGL1 (TGL1, P34163); Monoglyceride lipase (YJU3, P28321); Glycerol-3-phosphate O-acyltransferase 2 (GPT2, P36148); Glycerol-3-phosphate O-acyltransferase 1 (SCT1, P32784); acyl-CoA:lyso-phospholipid acyltransferase (ALE1, Q08548); Probable 1-acyl-sn-glycerol-3-phosphate acyltransferase (SLC1, P33333); Lysophosphatidic acid:oleoyl-CoA acyltransferase 1 (LOA1, Q06508); glycerol-3-phosphate O-acyltransferase / dihydroxyacetone phosphate acyltransferase (GPT2, P36148); CTP-dependent diacylglycerol kinase 1 (DGK1, Q12382); Phosphatidic acid phosphohydrolase 1 (PAH1, P32567)

Metabolites
CDP; Coenzyme A; Cytidine triphosphate; DG(10:0/16:0/0:0); Fatty Acid; Glycerol; Glycerol 3-phosphate; Hydrogen Ion; LPA(10:0/0:0); MG(14:0/0:0/0:0); PA(10:0/16:0); Palmitic acid; Phosphate; TG(10:0/14:0/16:0); Water; long-chain fatty acyl-CoA

References
PMID 10515935, PMID 16916618, PMID 16267052, PMID 22345606, PMID 11544256, PMID 8196765, PMID 24374639, PMID 7608137, PMID 1332308, PMID 9169874, PMID 8972579, PMID 8203164, PMID 8408076, PMID 9169867